Cardiolipin Biosynthesis CL(8:0/i-15:0/i-15:0/16:0) (SMP0395549)

Organism: Homo sapiens
Category: Metabolite Pathway / Metabolic

Summary
Cardiolipin (CL) is an important component of the inner mitochondrial membrane where it constitutes about 20% of the total lipid composition. It is essential for the optimal function of numerous enzymes that are involved in mitochondrial energy metabolism (Wikipedia). Cardiolipin biosynthesis occurs mainly in the mitochondria, but there also exists an alternative synthesis route for CDP-diacylglycerol that takes place in the endoplasmic reticulum. This second route may supplement this pathway. All membrane-localized enzymes are coloured dark green in the image. First, dihydroxyacetone phosphate (or glycerone phosphate) from glycolysis is used by the cytosolic enzyme glycerol-3-phosphate dehydrogenase [NAD(+)] to synthesize sn-glycerol 3-phosphate. Second, the mitochondrial outer membrane enzyme glycerol-3-phosphate acyltransferase esterifies an acyl-group to the sn-1 position of sn-glycerol 3-phosphate to form 1-acyl-sn-glycerol 3-phosphate (lysophosphatidic acid or LPA). Third, the enzyme 1-acyl-sn-glycerol-3-phosphate acyltransferase converts LPA into phosphatidic acid (PA or 1,2-diacyl-sn-glycerol 3-phosphate) by esterifying an acyl-group to the sn-2 position of the glycerol backbone. PA is then transferred to the inner mitochondrial membrane to continue cardiolipin synthesis. Fourth, magnesium-dependent phosphatidate cytidylyltransferase catalyzes the conversion of PA into CDP-diacylglycerol. Fifth, CDP-diacylglycerol--glycerol-3-phosphate 3-phosphatidyltransferase synthesizes phosphatidylglycerophosphate (PGP). Sixth, phosphatidylglycerophosphatase and protein-tyrosine phosphatase dephosphorylates PGP to form phosphatidylglycerol (PG). Last, cardiolipin synthase catalyzes the synthesis of cardiolipin by transferring a phosphatidyl group from a second CDP-diacylglycerol to PG. It requires a divalent metal cation cofactor.

References
PMID 16678169, PMID 21173190, PMID 22409430, PMID 18238778, PMID 16460752, PMID 24549054, PMID 7772607, PMID 14702039, PMID 17974005